# Carbon metabolism - Halogeometricum borinquense
KEGG pathway hbo01200
Organism: Halogeometricum borinquense (Prokaryotes > Archaea > Methanobacteriota > Halogeometricum)
Projected from a reference pathway through KEGG orthologs, so not all of it need apply to this organism.
Class: Pathway map

Carbon metabolism is the most basic aspect of life. This map presents an overall view of central carbon metabolism, where the number of carbons is shown for each compound denoted by a circle, excluding a cofactor (CoA, CoM, THF, or THMPT) that is replaced by an asterisk. The map contains carbon utilization pathways of glycolysis (map00010), pentose phosphate pathway (map00030), and citrate cycle (map00020), and six known carbon fixation pathways (map00710 and map00720) as well as some pathways of methane metabolism (map00680). The six carbon fixation pathways are: (1) reductive pentose phosphate cycle (Calvin cycle) in plants and cyanobacteria that perform oxygenic photosynthesis, (2) reductive citrate cycle in photosynthetic green sulfur bacteria and some chemolithoautotrophs, (3) 3-hydroxypropionate bi-cycle in photosynthetic green nonsulfur bacteria, two variants of 4-hydroxybutyrate pathways in Crenarchaeota called (4) hydroxypropionate-hydroxybutyrate cycle and (5) dicarboxylate-hydroxybutyrate cycle, and (6) reductive acetyl-CoA pathway in methanogenic bacteria.

## Citrate cycle (TCA cycle, Krebs cycle) (module M00009, complete in this genome)
1. Acetyl-CoA + Oxaloacetate <=> Citrate. Citrate + CoA <=> Acetyl-CoA + H2O + Oxaloacetate (R00351, EC 2.3.3.1, 2.3.3.5). Catalysed by citrate synthase: Hbor_34280; 2-methylcitrate synthase: Hbor_27300.
2. Citrate => Isocitrate. Citrate <=> cis-Aconitate + H2O (R01325, EC 4.2.1.3). Catalysed by aconitate hydratase: Hbor_05490, Hbor_32160. Then: Isocitrate <=> cis-Aconitate + H2O (R01900, EC 4.2.1.3). Catalysed by aconitate hydratase: Hbor_05490, Hbor_32160. Alternatively: Citrate <=> Isocitrate (R01324, EC 4.2.1.3). Catalysed by aconitate hydratase: Hbor_05490, Hbor_32160.
3. Isocitrate => 2-Oxoglutarate. Isocitrate + NADP+ <=> Oxalosuccinate + NADPH + H+ (R01899, EC 1.1.1.42). Catalysed by isocitrate dehydrogenase: Hbor_09930. Then: Oxalosuccinate <=> 2-Oxoglutarate + CO2 (R00268, EC 1.1.1.42). Catalysed by isocitrate dehydrogenase: Hbor_09930. Alternatively: Isocitrate + NADP+ <=> 2-Oxoglutarate + CO2 + NADPH + H+ (R00267, EC 1.1.1.42). Catalysed by isocitrate dehydrogenase: Hbor_09930.
4. 2-Oxoglutarate + Enzyme N6-(lipoyl)lysine => [Dihydrolipoyllysine-residue succinyltransferase] S-succinyldihydrolipoyllysine. Reaction R00621 then R03316 or R01700. No gene is listed for this step.
5. [Dihydrolipoyllysine-residue succinyltransferase] S-succinyldihydrolipoyllysine => Succinyl-CoA + Enzyme N6-(dihydrolipoyl)lysine. Reaction R02570. No gene is listed for this step.
6. Enzyme N6-(dihydrolipoyl)lysine => Enzyme N6-(lipoyl)lysine. Enzyme N6-(dihydrolipoyl)lysine + NAD+ <=> Enzyme N6-(lipoyl)lysine + NADH + H+ (R07618, EC 1.8.1.4). Catalysed by dihydrolipoyl dehydrogenase: Hbor_02940, Hbor_39890.
- Alternative to steps 4-5: 2-Oxoglutarate <=> Succinyl-CoA. 2 Reduced ferredoxin + Succinyl-CoA + CO2 + 2 H+ <=> 2 Oxidized ferredoxin + 2-Oxoglutarate + CoA (R01197, EC 1.2.7.11, 1.2.7.3). Catalysed by 2-oxoglutarate/2-oxoacid ferredoxin oxidoreductase subunit alpha: Hbor_23330; 2-oxoglutarate/2-oxoacid ferredoxin oxidoreductase subunit beta: Hbor_23340.
7. Succinyl-CoA <=> Succinate. ATP + Succinate + CoA <=> ADP + Orthophosphate + Succinyl-CoA (R00405, EC 6.2.1.5). Catalysed by succinyl-CoA synthetase alpha subunit: Hbor_10970; succinyl-CoA synthetase beta subunit: Hbor_10980. Alternatively: Succinyl-CoA + Acetate <=> Acetyl-CoA + Succinate (R10343, EC 2.8.3.18). Catalysed by succinyl-CoA:acetate CoA-transferase: Hbor_35380.
8. Succinate <=> Fumarate. Quinone + Succinate <=> Hydroquinone + Fumarate (R02164, EC 1.3.5.1). Catalysed by succinate dehydrogenase flavoprotein subunit: Hbor_12870; succinate dehydrogenase iron-sulfur subunit: Hbor_12880; succinate dehydrogenase cytochrome b subunit: Hbor_12900; succinate dehydrogenase membrane anchor subunit: Hbor_12890.
9. Fumarate <=> (S)-Malate. (S)-Malate <=> Fumarate + H2O (R01082, EC 4.2.1.2). Catalysed by fumarate hydratase, class II: Hbor_14250.
10. (S)-Malate <=> Oxaloacetate. (S)-Malate + NAD+ <=> Oxaloacetate + NADH + H+ (R00342, EC 1.1.1.37). Catalysed by malate dehydrogenase: Hbor_02300.

## Glycolysis, core module involving three-carbon compounds (module M00002, complete in this genome)
1. Glycerone phosphate <=> D-Glyceraldehyde 3-phosphate. D-Glyceraldehyde 3-phosphate <=> Glycerone phosphate (R01015, EC 5.3.1.1). Catalysed by triosephosphate isomerase (TIM): Hbor_19250.
2. D-Glyceraldehyde 3-phosphate <=> 3-Phospho-D-glyceroyl phosphate. D-Glyceraldehyde 3-phosphate + Orthophosphate + NAD+ <=> 3-Phospho-D-glyceroyl phosphate + NADH + H+ (R01061, EC 1.2.1.12, 1.2.1.59). Catalysed by glyceraldehyde 3-phosphate dehydrogenase (phosphorylating): Hbor_27020; glyceraldehyde-3-phosphate dehydrogenase (NAD(P)+) (phosphorylating): Hbor_26990. Alternatively: D-Glyceraldehyde 3-phosphate + Orthophosphate + NADP+ <=> 3-Phospho-D-glyceroyl phosphate + NADPH + H+ (R01063, EC 1.2.1.59). Catalysed by glyceraldehyde-3-phosphate dehydrogenase (NAD(P)+) (phosphorylating): Hbor_26990.
3. 3-Phospho-D-glyceroyl phosphate <=> 3-Phospho-D-glycerate. ATP + 3-Phospho-D-glycerate <=> ADP + 3-Phospho-D-glyceroyl phosphate (R01512, EC 2.7.2.3). Catalysed by phosphoglycerate kinase: Hbor_27010.
4. 3-Phospho-D-glycerate <=> 2-Phospho-D-glycerate. 2-Phospho-D-glycerate <=> 3-Phospho-D-glycerate (R01518, EC 5.4.2.12). Catalysed by 2,3-bisphosphoglycerate-independent phosphoglycerate mutase: Hbor_08990.
5. 2-Phospho-D-glycerate <=> Phosphoenolpyruvate. 2-Phospho-D-glycerate <=> Phosphoenolpyruvate + H2O (R00658, EC 4.2.1.11). Catalysed by enolase 1/2/3: Hbor_12470.
6. Phosphoenolpyruvate => Pyruvate. ATP + Pyruvate <=> ADP + Phosphoenolpyruvate (R00200, EC 2.7.1.40). Catalysed by pyruvate kinase: Hbor_24110.

## Semi-phosphorylative Entner-Doudoroff pathway, gluconate => glycerate-3P (module M00308, complete in this genome)
1. D-Gluconic acid => 2-Dehydro-3-deoxy-D-gluconate. D-Gluconic acid <=> 2-Dehydro-3-deoxy-D-gluconate + H2O (R01538, EC 4.2.1.140). Catalysed by gluconate/galactonate dehydratase: Hbor_17420.
2. 2-Dehydro-3-deoxy-D-gluconate => 2-Dehydro-3-deoxy-6-phospho-D-gluconate. ATP + 2-Dehydro-3-deoxy-D-gluconate <=> ADP + 2-Dehydro-3-deoxy-6-phospho-D-gluconate (R01541, EC 2.7.1.178). Catalysed by 2-dehydro-3-deoxyglucono/galactono-kinase: Hbor_26610.
3. 2-Dehydro-3-deoxy-6-phospho-D-gluconate <=> D-Glyceraldehyde 3-phosphate + Pyruvate (R05605, EC 4.1.2.14, 4.1.2.55). Catalysed by 2-dehydro-3-deoxyphosphogluconate aldolase / (4S)-4-hydroxy-2-oxoglutarate aldolase: Hbor_21830.
4. D-Glyceraldehyde 3-phosphate <=> 3-Phospho-D-glyceroyl phosphate. Reaction R01061 (Hbor_27020, Hbor_26990), as in step 2 of module M00002. Alternatively: Reaction R01063 (Hbor_26990), as in step 2 of module M00002.
5. 3-Phospho-D-glyceroyl phosphate <=> 3-Phospho-D-glycerate. Reaction R01512 (Hbor_27010), as in step 3 of module M00002.

## Glyoxylate cycle (module M00012, complete in this genome)
1. Acetyl-CoA + Oxaloacetate <=> Citrate. Reaction R00351 (Hbor_34280, Hbor_27300), as in step 1 of module M00009.
2. Citrate => cis-Aconitate. Reaction R01325 (Hbor_05490, Hbor_32160), as in step 2 of module M00009.
3. cis-Aconitate => Isocitrate. Reaction R01900 (Hbor_05490, Hbor_32160), as in step 2 of module M00009.
4. Isocitrate => Glyoxylate. Isocitrate <=> Succinate + Glyoxylate (R00479, EC 4.1.3.1). Catalysed by isocitrate/methylisocitrate lyase: Hbor_05790.
5. Acetyl-CoA + Glyoxylate => (S)-Malate. L-Malyl-CoA <=> Acetyl-CoA + Glyoxylate (R00473, EC 4.1.3.24). Catalysed by bifunctional (S)-malyl-CoA lyase/thioesterase: Hbor_30530. Then: L-Malyl-CoA + H2O <=> (S)-Malate + CoA (R10612, EC 3.1.2.30). Catalysed by bifunctional (S)-malyl-CoA lyase/thioesterase: Hbor_30530.
6. (S)-Malate <=> Oxaloacetate. Reaction R00342 (Hbor_02300), as in step 10 of module M00009.

## Methylcitrate cycle (module M00982, complete in this genome)
1. Oxaloacetate + Propanoyl-CoA <=> 2-Methylcitrate. 2-Methylcitrate + CoA <=> Propanoyl-CoA + Oxaloacetate + H2O (R00931, EC 2.3.3.5). Catalysed by 2-methylcitrate synthase: Hbor_27300.
2. 2-Methylcitrate => 2-Methyl-trans-aconitate. Reaction R11263. No gene is listed for this step.
3. 2-Methyl-trans-aconitate => (Z)-But-2-ene-1,2,3-tricarboxylate. Reaction R11264. No gene is listed for this step.
- Alternative to steps 2-3: 2-Methylcitrate => (Z)-But-2-ene-1,2,3-tricarboxylate. 2-Methylcitrate <=> (Z)-But-2-ene-1,2,3-tricarboxylate + H2O (R04424, EC 4.2.1.79). Catalysed by 2-methylcitrate dehydratase: Hbor_35630.
4. (Z)-But-2-ene-1,2,3-tricarboxylate <=> (2S,3R)-3-Hydroxybutane-1,2,3-tricarboxylate. (2S,3R)-3-Hydroxybutane-1,2,3-tricarboxylate <=> (Z)-But-2-ene-1,2,3-tricarboxylate + H2O (R04425, EC 4.2.1.99). Catalysed by aconitate hydratase A / 2-methylisocitrate dehydratase: Hbor_05490, Hbor_32160.
5. (2S,3R)-3-Hydroxybutane-1,2,3-tricarboxylate <=> Succinate. (2S,3R)-3-Hydroxybutane-1,2,3-tricarboxylate <=> Pyruvate + Succinate (R00409, EC 4.1.3.30). Catalysed by isocitrate/methylisocitrate lyase: Hbor_05790.
6. Succinate <=> Fumarate. Reaction R02164 (Hbor_12870, Hbor_12880, Hbor_12900, Hbor_12890), as in step 8 of module M00009.
7. Fumarate <=> (S)-Malate. Reaction R01082 (Hbor_14250), as in step 9 of module M00009.
8. (S)-Malate <=> Oxaloacetate. Reaction R00342 (Hbor_02300), as in step 10 of module M00009.

## Glycine cleavage system (module M00621, complete in this genome)
1. Glycine + Lipoylprotein <=> [Protein]-S8-aminomethyldihydrolipoyllysine + CO2 (R03425, EC 1.4.4.2). Catalysed by glycine cleavage system P protein (glycine dehydrogenase) subunit 1: Hbor_08360, Hbor_39840; glycine cleavage system P protein (glycine dehydrogenase) subunit 2: Hbor_08350, Hbor_39850.
2. [Protein]-S8-aminomethyldihydrolipoyllysine + Tetrahydrofolate <=> Dihydrolipoylprotein + 5,10-Methylenetetrahydrofolate + Ammonia (R04125, EC 2.1.2.10). Catalysed by glycine cleavage system T protein (aminomethyltransferase): Hbor_08380, Hbor_27940, Hbor_39820.
3. Dihydrolipoylprotein => Lipoylprotein. Dihydrolipoylprotein + NAD+ <=> Lipoylprotein + NADH + H+ (R03815, EC 1.8.1.4). Catalysed by dihydrolipoyl dehydrogenase: Hbor_02940, Hbor_39890.
4. From the substrate of step 2: Glycine + Tetrahydrofolate => Ammonia + 5,10-Methylenetetrahydrofolate. Glycine + Tetrahydrofolate + NAD+ <=> 5,10-Methylenetetrahydrofolate + Ammonia + CO2 + NADH + H+ (R01221, EC 1.4.1.27). Catalysed by glycine cleavage system P protein (glycine dehydrogenase) subunit 1: Hbor_08360, Hbor_39840; glycine cleavage system P protein (glycine dehydrogenase) subunit 2: Hbor_08350, Hbor_39850; dihydrolipoyl dehydrogenase: Hbor_02940, Hbor_39890; glycine cleavage system T protein (aminomethyltransferase): Hbor_08380, Hbor_27940, Hbor_39820; glycine cleavage system H protein: Hbor_08370, Hbor_39830.

## Propanoyl-CoA metabolism, propanoyl-CoA => succinyl-CoA (module M00741, complete in this genome)
1. Propanoyl-CoA => (S)-Methylmalonyl-CoA. ATP + Propanoyl-CoA + HCO3- <=> ADP + Orthophosphate + (S)-Methylmalonyl-CoA (R01859, EC 6.4.1.3). Catalysed by acetyl-CoA/propionyl-CoA/long-chain acyl-CoA carboxylase, biotin carboxylase, biotin carboxyl carrier protein: Hbor_11200; acetyl-CoA/propionyl-CoA carboxylase carboxyl transferase subunit: Hbor_11050, Hbor_30030; acetyl-CoA/propionyl-CoA carboxylase, PccX subunit: Hbor_11060, Hbor_30040.
2. (S)-Methylmalonyl-CoA => (R)-Methylmalonyl-CoA. (R)-Methylmalonyl-CoA <=> (S)-Methylmalonyl-CoA (R02765, EC 5.1.99.1). Catalysed by methylmalonyl-CoA/ethylmalonyl-CoA epimerase: Hbor_18610.
3. (R)-Methylmalonyl-CoA <=> Succinyl-CoA (R00833, EC 5.4.99.2). Catalysed by methylmalonyl-CoA mutase, N-terminal domain: Hbor_18560, Hbor_23270; methylmalonyl-CoA mutase, C-terminal domain: Hbor_23870.

## Cysteine biosynthesis, serine => cysteine (module M00021, complete in this genome)
1. L-Serine => O-Acetyl-L-serine. L-Serine + Acetyl-CoA <=> O-Acetyl-L-serine + CoA (R00586, EC 2.3.1.30). Catalysed by serine O-acetyltransferase: Hbor_32700.
2. O-Acetyl-L-serine + Hydrogen sulfide => L-Cysteine. O-Acetyl-L-serine + Hydrogen sulfide <=> L-Cysteine + Acetate (R00897, EC 2.5.1.47). Catalysed by cysteine synthase: Hbor_15620.

## Dicarboxylate-hydroxybutyrate cycle (module M00374, partly present)
1. Acetyl-CoA <=> Pyruvate. 2 Reduced ferredoxin + Acetyl-CoA + CO2 + 2 H+ <=> 2 Oxidized ferredoxin + Pyruvate + CoA (R01196, EC 1.2.7.1, 1.2.7.11). Catalysed by pyruvate ferredoxin oxidoreductase alpha subunit: Hbor_19200; pyruvate ferredoxin oxidoreductase beta subunit: Hbor_19210; 2-oxoglutarate/2-oxoacid ferredoxin oxidoreductase subunit alpha: Hbor_23330; 2-oxoglutarate/2-oxoacid ferredoxin oxidoreductase subunit beta: Hbor_23340.
2. Pyruvate => Phosphoenolpyruvate. ATP + Pyruvate + H2O <=> AMP + Phosphoenolpyruvate + Orthophosphate (R00199, EC 2.7.9.2). Catalysed by pyruvate, water dikinase: Hbor_24040.
3. Phosphoenolpyruvate => Oxaloacetate. Orthophosphate + Oxaloacetate <=> H2O + Phosphoenolpyruvate + CO2 (R00345, EC 4.1.1.31). Catalysed by phosphoenolpyruvate carboxylase: Hbor_09540.
4. Oxaloacetate <=> (S)-Malate. Reaction R00342 (Hbor_02300), as in step 10 of module M00009.
5. (S)-Malate <=> Fumarate. Reaction R01082 (Hbor_14250), as in step 9 of module M00009.
6. Fumarate <=> Succinate. Reaction R02164 (Hbor_12870, Hbor_12880, Hbor_12900, Hbor_12890), as in step 8 of module M00009.
7. Succinate <=> Succinyl-CoA. Reaction R00405 (Hbor_10970, Hbor_10980), as in step 7 of module M00009.
8. Succinyl-CoA => Succinate semialdehyde. Reaction R09280. No gene is listed for this step.
9. Succinate semialdehyde <=> 4-Hydroxybutanoic acid. Reaction R09281. No gene is listed for this step.
10. 4-Hydroxybutanoic acid => 4-Hydroxybutyryl-CoA. Reaction R09279. No gene is listed for this step.
11. 4-Hydroxybutyryl-CoA <=> Crotonoyl-CoA. Reaction R10782. No gene is listed for this step.
12. Crotonoyl-CoA <=> (S)-3-Hydroxybutanoyl-CoA. (S)-3-Hydroxybutanoyl-CoA <=> Crotonoyl-CoA + H2O (R03026, EC 4.2.1.150, 4.2.1.17). Catalysed by short-chain-enoyl-CoA hydratase: Hbor_18480; enoyl-CoA hydratase / 3-hydroxyacyl-CoA dehydrogenase: 3-hydroxyacyl-CoA dehydrogenase (Hbor_12940), Hbor_35470.
13. (S)-3-Hydroxybutanoyl-CoA <=> Acetoacetyl-CoA. (S)-3-Hydroxybutanoyl-CoA + NAD+ <=> Acetoacetyl-CoA + NADH + H+ (R01975, EC 1.1.1.35). Catalysed by enoyl-CoA hydratase / 3-hydroxyacyl-CoA dehydrogenase: 3-hydroxyacyl-CoA dehydrogenase, Hbor_35470.
14. Acetoacetyl-CoA <=> Acetyl-CoA. 2 Acetyl-CoA <=> CoA + Acetoacetyl-CoA (R00238, EC 2.3.1.9). Catalysed by acetyl-CoA C-acetyltransferase: Hbor_22070, Hbor_23830, Hbor_30010, Hbor_33580.

## Glycolysis (Embden-Meyerhof pathway), glucose => pyruvate (module M00001, partly present)
1. alpha-D-Glucose => alpha-D-Glucose 6-phosphate. ATP + alpha-D-Glucose <=> ADP + alpha-D-Glucose 6-phosphate (R01786, EC 2.7.1.2). Catalysed by glucokinase: Hbor_27880.
2. alpha-D-Glucose 6-phosphate <=> D-Fructose 6-phosphate (R13199, EC 5.3.1.9). Catalysed by glucose-6-phosphate isomerase: Hbor_05630.
3. D-Fructose 6-phosphate => D-Fructose 1,6-bisphosphate. Reaction R00756 or R05805. No gene is listed for this step.
4. D-Fructose 1,6-bisphosphate <=> Glycerone phosphate + D-Glyceraldehyde 3-phosphate (R01068, EC 4.1.2.13). Catalysed by fructose-bisphosphate aldolase, class II: Hbor_17380; fructose-bisphosphate aldolase / 2-amino-3,7-dideoxy-D-threo-hept-6-ulosonate synthase: Hbor_24270.
5. Glycerone phosphate <=> D-Glyceraldehyde 3-phosphate. Reaction R01015 (Hbor_19250), as in step 1 of module M00002.
6. D-Glyceraldehyde 3-phosphate <=> 3-Phospho-D-glyceroyl phosphate. Reaction R01061 (Hbor_27020, Hbor_26990), as in step 2 of module M00002. Alternatively: Reaction R01063 (Hbor_26990), as in step 2 of module M00002.
7. 3-Phospho-D-glyceroyl phosphate <=> 3-Phospho-D-glycerate. Reaction R01512 (Hbor_27010), as in step 3 of module M00002.
8. 3-Phospho-D-glycerate <=> 2-Phospho-D-glycerate. Reaction R01518 (Hbor_08990), as in step 4 of module M00002.
9. 2-Phospho-D-glycerate <=> Phosphoenolpyruvate. Reaction R00658 (Hbor_12470), as in step 5 of module M00002.
10. Phosphoenolpyruvate => Pyruvate. Reaction R00200 (Hbor_24110), as in step 6 of module M00002.

## Reductive pentose phosphate cycle (Calvin cycle) (module M00165, partly present)
1. CO2 + D-Ribulose 1,5-bisphosphate => 3-Phospho-D-glycerate. D-Ribulose 1,5-bisphosphate + CO2 + H2O <=> 2 3-Phospho-D-glycerate (R00024, EC 4.1.1.39). Catalysed by ribulose-bisphosphate carboxylase large chain: Hbor_21570.
2. 3-Phospho-D-glycerate <=> 3-Phospho-D-glyceroyl phosphate. Reaction R01512 (Hbor_27010), as in step 3 of module M00002.
3. 3-Phospho-D-glyceroyl phosphate <=> D-Glyceraldehyde 3-phosphate. Reaction R01061 (Hbor_27020, Hbor_26990), as in step 2 of module M00002. Alternatively: Reaction R01063 (Hbor_26990), as in step 2 of module M00002.
4. D-Glyceraldehyde 3-phosphate <=> Glycerone phosphate. Reaction R01015 (Hbor_19250), as in step 1 of module M00002.
5. D-Glyceraldehyde 3-phosphate + Glycerone phosphate <=> D-Fructose 1,6-bisphosphate. Reaction R01068 (Hbor_17380, Hbor_24270), as in step 4 of module M00001.
6. D-Fructose 1,6-bisphosphate => D-Fructose 6-phosphate. D-Fructose 1,6-bisphosphate + H2O <=> D-Fructose 6-phosphate + Orthophosphate (R00762, EC 3.1.3.11). Catalysed by fructose-1,6-bisphosphatase I: Hbor_17930.
7. D-Fructose 6-phosphate + D-Glyceraldehyde 3-phosphate <=> D-Erythrose 4-phosphate + D-Xylulose 5-phosphate. Reaction R01067. No gene is listed for this step.
8. D-Erythrose 4-phosphate + Glycerone phosphate => Sedoheptulose 1,7-bisphosphate. Sedoheptulose 1,7-bisphosphate <=> Glycerone phosphate + D-Erythrose 4-phosphate (R01829, EC 4.1.2.13). Catalysed by fructose-bisphosphate aldolase, class II: Hbor_17380.
9. From the product of step 7: D-Erythrose 4-phosphate + D-Fructose 6-phosphate <=> Sedoheptulose 7-phosphate + D-Glyceraldehyde 3-phosphate. Reaction R08575. No gene is listed for this step.
10. From the product of step 8: Sedoheptulose 1,7-bisphosphate => Sedoheptulose 7-phosphate. Reaction R01845. No gene is listed for this step.
11. Sedoheptulose 7-phosphate + D-Glyceraldehyde 3-phosphate <=> D-Ribose 5-phosphate + D-Xylulose 5-phosphate. Reaction R01641. No gene is listed for this step.
12. D-Ribose 5-phosphate <=> D-Ribulose 5-phosphate (R01056, EC 5.3.1.6). Catalysed by ribose 5-phosphate isomerase A: Hbor_00450.
13. From the product of step 11: D-Xylulose 5-phosphate <=> D-Ribulose 5-phosphate. Reaction R01529. No gene is listed for this step.
14. D-Ribulose 5-phosphate => D-Ribulose 1,5-bisphosphate. Reaction R01523. No gene is listed for this step.

## Formaldehyde assimilation, serine pathway (module M00346, partly present)
1. Glycine => L-Serine. 5,10-Methylenetetrahydrofolate + Glycine + H2O <=> Tetrahydrofolate + L-Serine (R00945, EC 2.1.2.1). Catalysed by glycine hydroxymethyltransferase: Hbor_13750, Hbor_39860.
2. L-Serine => Hydroxypyruvate. Reaction R00588. No gene is listed for this step.
3. Hydroxypyruvate => D-Glycerate. Reaction R01388. No gene is listed for this step.
4. D-Glycerate => 2-Phospho-D-glycerate. D-Glycerate + ATP <=> 2-Phospho-D-glycerate + ADP (R08572, EC 2.7.1.165). Catalysed by glycerate 2-kinase: Hbor_16760.
5. 2-Phospho-D-glycerate <=> Phosphoenolpyruvate. Reaction R00658 (Hbor_12470), as in step 5 of module M00002.
6. Phosphoenolpyruvate => Oxaloacetate. Reaction R00345 (Hbor_09540), as in step 3 of module M00374.
7. Oxaloacetate <=> (S)-Malate. Reaction R00342 (Hbor_02300), as in step 10 of module M00009.
8. (S)-Malate => L-Malyl-CoA. Reaction R01256. No gene is listed for this step.
9. L-Malyl-CoA <=> Glyoxylate. Reaction R00473 (Hbor_30530), as in step 5 of module M00012.
10. Glyoxylate => Glycine. Reaction R00588. No gene is listed for this step.

## Pentose phosphate pathway, oxidative phase, glucose-6P => ribulose-5P (module M00006, partly present)
1. beta-D-Glucose 6-phosphate => D-Glucono-1,5-lactone 6-phosphate. beta-D-Glucose 6-phosphate + NAD+ <=> D-Glucono-1,5-lactone 6-phosphate + NADH + H+ (R10907, EC 1.1.1.388). Catalysed by NAD+ dependent glucose-6-phosphate dehydrogenase: Hbor_27280.
2. D-Glucono-1,5-lactone 6-phosphate => 6-Phospho-D-gluconate. Reaction R02035. No gene is listed for this step.
3. 6-Phospho-D-gluconate => D-Ribulose 5-phosphate. 6-Phospho-D-gluconate + NADP+ <=> D-Ribulose 5-phosphate + CO2 + NADPH + H+ (R01528, EC 1.1.1.44). Catalysed by 6-phosphogluconate dehydrogenase: Hbor_03760. Alternatively: 6-Phospho-D-gluconate + NAD+ <=> D-Ribulose 5-phosphate + CO2 + NADH + H+ (R10221, EC 1.1.1.343). Catalysed by 6-phosphogluconate dehydrogenase: Hbor_03760.

## Serine biosynthesis, glycerate-3P => serine (module M00020, partly present)
1. 3-Phospho-D-glycerate => 3-Phosphonooxypyruvate. 3-Phospho-D-glycerate + NAD+ <=> 3-Phosphonooxypyruvate + NADH + H+ (R01513, EC 1.1.1.95). Catalysed by D-3-phosphoglycerate dehydrogenase / 2-oxoglutarate reductase: Hbor_02900.
2. 3-Phosphonooxypyruvate => O-Phospho-L-serine. Reaction R04173. No gene is listed for this step.
3. O-Phospho-L-serine => L-Serine. O-Phospho-L-serine + H2O <=> L-Serine + Orthophosphate (R00582, EC 3.1.3.3). Catalysed by phosphoserine phosphatase: Hbor_02910.

## Further reactions
- Acetyl-CoA => Malonyl-CoA. ATP + Acetyl-CoA + HCO3- <=> ADP + Orthophosphate + Malonyl-CoA (R00742, EC 6.4.1.2). Catalysed by acetyl-CoA/propionyl-CoA/long-chain acyl-CoA carboxylase, biotin carboxylase, biotin carboxyl carrier protein: Hbor_11200; acetyl-CoA/propionyl-CoA carboxylase carboxyl transferase subunit: Hbor_11050, Hbor_30030; acetyl-CoA/propionyl-CoA carboxylase, PccX subunit: Hbor_11060, Hbor_30040.
- (R)-3-Hydroxybutanoyl-CoA <=> Crotonoyl-CoA. (R)-3-Hydroxybutanoyl-CoA <=> Crotonoyl-CoA + H2O (R03027, EC 4.2.1.55). Catalysed by 3-hydroxybutyryl-CoA dehydratase: Hbor_14770, Hbor_29980.
- (2S)-Ethylmalonyl-CoA <=> (2R)-Ethylmalonyl-CoA (R09979, EC 5.1.99.1). Catalysed by methylmalonyl-CoA/ethylmalonyl-CoA epimerase: Hbor_18610.
- D-Ribulose 1,5-bisphosphate => 2-Phosphoglycolate + 3-Phospho-D-glycerate. D-Ribulose 1,5-bisphosphate + Oxygen <=> 3-Phospho-D-glycerate + 2-Phosphoglycolate (R03140, EC 4.1.1.39). Catalysed by ribulose-bisphosphate carboxylase large chain: Hbor_21570.
- 5-Formyl-5,6,7,8-tetrahydromethanopterin <=> 5,10-Methenyltetrahydromethanopterin. 5,10-Methenyltetrahydromethanopterin + H2O <=> 5-Formyl-5,6,7,8-tetrahydromethanopterin + H+ (R03464, EC 3.5.4.27). Catalysed by methenyltetrahydromethanopterin cyclohydrolase: Hbor_10140.
- 5,10-Methylenetetrahydromethanopterin => 5-Methyl-5,6,7,8-tetrahydromethanopterin. 5,10-Methylenetetrahydromethanopterin + Reduced coenzyme F420 <=> 5-Methyl-5,6,7,8-tetrahydromethanopterin + Coenzyme F420 (R04464, EC 1.5.98.2). Catalysed by 5,10-methylenetetrahydromethanopterin reductase: Hbor_05330.
- Acetate => Acetyl-CoA. ATP + Acetate + CoA <=> AMP + Diphosphate + Acetyl-CoA (R00235, EC 6.2.1.1). Catalysed by acetyl-CoA synthetase: Hbor_16380, Hbor_19950, Hbor_23260, Hbor_32150, Hbor_39550, Hbor_39570.
- Formate + Tetrahydrofolate => 10-Formyltetrahydrofolate. Tetrahydrofolate + Formate + ATP <=> ADP + Orthophosphate + 10-Formyltetrahydrofolate (R00943, EC 6.3.4.3). Catalysed by formate--tetrahydrofolate ligase: Hbor_32640.
- 10-Formyltetrahydrofolate => 5,10-Methenyltetrahydrofolate. 5,10-Methenyltetrahydrofolate + H2O <=> 10-Formyltetrahydrofolate + H+ (R01655, EC 3.5.4.9). Catalysed by methylenetetrahydrofolate dehydrogenase (NADP+) / methenyltetrahydrofolate cyclohydrolase: 5 (Hbor_13760).
- 5,10-Methenyltetrahydrofolate => 5,10-Methylenetetrahydrofolate. 5,10-Methylenetetrahydrofolate + NADP+ <=> 5,10-Methenyltetrahydrofolate + NADPH (R01220, EC 1.5.1.5). Catalysed by methylenetetrahydrofolate dehydrogenase (NADP+) / methenyltetrahydrofolate cyclohydrolase: 5.
- (S)-Malate <=> Pyruvate + CO2. (S)-Malate + NADP+ <=> Pyruvate + CO2 + NADPH + H+ (R00216, EC 1.1.1.40). Catalysed by malate dehydrogenase (oxaloacetate-decarboxylating)(NADP+): Hbor_08740, Hbor_33170.
- D-Ribose 5-phosphate <=> 5-Phospho-alpha-D-ribose 1-diphosphate. ATP + D-Ribose 5-phosphate <=> AMP + 5-Phospho-alpha-D-ribose 1-diphosphate (R01049, EC 2.7.6.1). Catalysed by ribose-phosphate pyrophosphokinase: Hbor_29570.
- 2-Oxoglutarate <=> L-Glutamate. L-Glutamate + NADP+ + H2O <=> 2-Oxoglutarate + Ammonia + NADPH + H+ (R00248, EC 1.4.1.3). Catalysed by glutamate dehydrogenase (NAD(P)+): Hbor_17850, Hbor_17860.
- D-Glyceraldehyde => D-Glycerate. D-Glyceraldehyde + H2O + Oxidized ferredoxin <=> D-Glycerate + H+ + Reduced ferredoxin (R08571, EC 1.2.7.5). Catalysed by aldehyde:ferredoxin oxidoreductase: Hbor_06240, Hbor_26060, Hbor_31050.
- Pyruvate => Acetyl-CoA. Pyruvate + CoA + NAD+ <=> Acetyl-CoA + CO2 + NADH + H+ (R00209, EC 1.2.1.104). Catalysed by pyruvate dehydrogenase E1 component subunit alpha: Hbor_02970, Hbor_06460, Hbor_35260; pyruvate dehydrogenase E1 component subunit beta: Hbor_02960, Hbor_35250; dihydrolipoyl dehydrogenase: Hbor_02940, Hbor_39890; pyruvate dehydrogenase E2 component (dihydrolipoyllysine-residue acetyltransferase): Hbor_02950.
- (S)-3-Hydroxybutanoyl-CoA <=> Acetoacetyl-CoA. (S)-3-Hydroxybutanoyl-CoA + NADP+ <=> Acetoacetyl-CoA + NADPH + H+ (R01976, EC 1.1.1.157). Catalysed by 3-hydroxybutyryl-CoA dehydrogenase: Hbor_17950, Hbor_36430.
- 2-Oxoglutarate => Succinyl-CoA. 2-Oxoglutarate + CoA + NAD+ <=> Succinyl-CoA + CO2 + NADH + H+ (R08549, EC 1.2.1.105). Catalysed by dihydrolipoyl dehydrogenase: Hbor_02940, Hbor_39890.
- alpha-D-Glucose 6-phosphate <=> beta-D-Fructose 6-phosphate (R02740, EC 5.3.1.9). Catalysed by glucose-6-phosphate isomerase: Hbor_05630.
- L-Serine => Ammonia + Pyruvate. L-Serine <=> Pyruvate + Ammonia (R00220, EC 4.3.1.19). Catalysed by threonine dehydratase: Hbor_27320, Hbor_39870.
- Formate => CO2. Formate + NAD+ <=> H+ + CO2 + NADH (R00519, EC 1.17.1.9). Catalysed by formate dehydrogenase major subunit: Hbor_32670.
- Formaldehyde => Formate. Formaldehyde + NAD+ + H2O <=> Formate + NADH + H+ (R00604, EC 1.2.1.46). Catalysed by glutathione-independent formaldehyde dehydrogenase: Hbor_16320.

## Other genes on the map
- Hbor_22720: glucose 1-dehydrogenase [K22969; EC 1.1.1.47]

## Modules complete in this genome
- Cysteine biosynthesis, serine => cysteine (M00021)
- Citrate cycle, first carbon oxidation, oxaloacetate => 2-oxoglutarate (M00010)
- Citrate cycle, second carbon oxidation, 2-oxoglutarate => oxaloacetate (M00011)
- Glyoxylate cycle (M00012)
- Glycolysis, core module involving three-carbon compounds (M00002)
- PRPP biosynthesis, ribose-5P => PRPP (M00005)
- Citrate cycle (TCA cycle, Krebs cycle) (M00009)
- Propanoyl-CoA metabolism, propanoyl-CoA => succinyl-CoA (M00741)
- Glycine cleavage system (M00621)
- CAM (Crassulacean acid metabolism), dark (M00168)
- Pyruvate oxidation, pyruvate => acetyl-CoA (M00307)
- Semi-phosphorylative Entner-Doudoroff pathway, gluconate => glycerate-3P (M00308)
- Methylcitrate cycle (M00982)
